Path2Models BMID000000142234: Tyrosine metabolism
Organism: Mannheimia haemolytica M42548
8 reactions and 5 genes.
The model assigns no subsystems; reactions are grouped by the KEGG pathway of their KEGG reaction, so a group may be only a fragment of its pathway. Arrows are two-way because the pipeline did not curate directions.

- 2 H(+) + succinate(2-) + NADPH <-> 4-oxobutanoate + H2O + NADP(+) in the intracellular. Succinate-semialdehyde:NADP+ oxidoreductase (EC 1.2.1.16, 1.2.1.79), encoded by MHH_c07780.
- 2 H(+) + NADH(2-) + succinate(2-) <-> 4-oxobutanoate + H2O + NAD(+) in the intracellular. Succinate-semialdehyde:NAD+ oxidoreductase (EC 1.2.1.16, 1.2.1.24), encoded by MHH_c07780.
- 3,4-dihydroxyphenylethyleneglycol + NAD(+) <-> H(+) + NADH(2-) + 3,4-dihydroxymandelaldehyde in the intracellular. 3,4-dihydroxyphenylethyleneglycol:NAD+ oxidoreductase (EC 1.1.1.1), encoded by MHH_c26180.
- H2O + (3,4-dihydroxyphenyl)acetate + NAD(+) <-> H(+) + NADH(2-) + dioxygen + 4-hydroxyphenylacetate in the intracellular. 4-hydroxyphenylacetate,NADH:oxygen oxidoreductase (3-hydroxylating) (EC 1.14.14.9), encoded by MHH_c28120.
- H2O + (3,4-dihydroxyphenyl)acetate + NAD(+) <-> H(+) + NADH(2-) + 3-hydroxyphenylacetate + dioxygen in the intracellular. 3-Hydroxyphenylacetate,NADH:oxygen oxidoreductase (3-hydroxylating) (EC 1.14.14.9), encoded by MHH_c28120.
- H(+) + H2O + dioxygen + L-tyrosine zwitterion <-> H(+) + NH4(+) + 3-(4-hydroxyphenyl)pyruvate + hydrogen peroxide in the intracellular. L-Tyrosine:oxygen oxidoreductase (deaminating) (EC 1.4.3.2), encoded by MHH_c01290 or MHH_c21920.
- 2-oxoglutarate + L-tyrosine zwitterion <-> 3-(4-hydroxyphenyl)pyruvate + L-glutamate in the intracellular. L-tyrosine:2-oxoglutarate aminotransferase (EC 2.6.1.1, 2.6.1.5, 2.6.1.57, 2.6.1.9), encoded by MHH_c01290 or MHH_c21920.
- pyruvate + L-tyrosine zwitterion <-> 3-(4-hydroxyphenyl)pyruvate + L-alanine zwitterion in the intracellular. L-tyrosine:pyruvate aminotransferase (EC 2.6.1.58), encoded by MHH_c01290 or MHH_c21920.